Glycine, serine and threonine metabolism in an organism or community that the file does not name
Subsystem of GCF_964063415.1_Latilactobacillus_sakei_J33_protein_gapfilled_noO2_appliedMedium (Shinzen31/models_gapfilled), a genome-scale metabolic model of an organism or community that the file does not name. It holds 7 reactions and 11 genes.
The model file names no subsystems; reactions are grouped by the subsystem or pathway that their identifiers have in BiGG, VMH, KEGG or MetaCyc, so a group may be only a fragment of its pathway.

1. ATP:(R)-glycerate 3-phosphotransferase (rxn01102_c0), EC 2.7.1.31
   Glycerate + ATP -> 3-Phosphoglycerate + ADP + H+  (cytosol)
   Genes: WP_367294470.1

2. L-threonine ammonia-lyase (2-oxobutanoate-forming) (rxn00737_c0), EC 4.3.1.19
   L-Threonine -> 2-Oxobutyrate + NH3  (cytosol)
   Genes: WP_011374281.1

3. Acetyl-CoA:glycine C-acetyltransferase (rxn00274_c0), EC 2.3.1.29
   Acetyl-CoA + Glycine -> L-2-Amino-acetoacetate + CoA  (cytosol)
   Genes: WP_162100936.1

4. L-Threonine:NAD+ oxidoreductase (rxn01068_c0), EC 1.1.1.103
   NAD + L-Threonine <-> NADH + H+ + L-2-Amino-acetoacetate  (cytosol)
   Genes: WP_226474478.1

5. choline dehydrogenase (rxn10770_c0), EC 1.1.1.1
   NAD + Choline <-> Betaine aldehyde + NADH + H+  (cytosol)
   Genes: WP_016265084.1 or WP_016264764.1 or WP_011374088.1 or WP_011375392.1

6. 5,10-Methylenetetrahydrofolate:glycine hydroxymethyltransferase (rxn00692_c0), EC 2.1.2.1
   H2O + Glycine + 5-10-Methylenetetrahydrofolate <-> L-Serine + Tetrahydrofolate  (cytosol)
   Genes: WP_016265264.1

7. L-serine ammonia-lyase (rxn00165_c0), EC 4.2.1.13, 4.3.1.17, 4.3.1.19
   L-Serine -> NH3 + Pyruvate  (cytosol)
   Genes: WP_011374281.1 or (WP_016264601.1 and WP_016264602.1)